Butanoate metabolism in an organism or community that the file does not name
Subsystem of NP_bin_29_pep (JianfengLiu1/Biohydrogen_GEMs_iMeta), a genome-scale metabolic model of an organism or community that the file does not name. It holds 4 reactions and 4 genes.
The model file names no subsystems; reactions are grouped by the subsystem or pathway that their identifiers have in BiGG, VMH, KEGG or MetaCyc, so a group may be only a fragment of its pathway.

reaction | equation | compartment | EC | gene rule | PMID
BUTKr: Butyrate kinase | ATP + Butyrate (n-C4:0) ⇌ ADP + Butanoyl phosphate | cytosol | 2.7.2.7 | NP_bin_29_GM001559 or NP_bin_29_GM001561 | -
PBUTT: Phosphate butyryltransferase | Butanoyl-CoA + Phosphate ⇌ Butanoyl phosphate + Coenzyme A | cytosol | 2.3.1.19 | NP_bin_29_GM001560 | -
HBCO_nadp: 3-Hydroxybutanoyl-CoA:NADP+ oxidoreductase | Acetoacetyl-CoA + H+ + Nicotinamide adenine dinucleotide phosphate - reduced ⇌ (S)-3-Hydroxybutanoyl-CoA + Nicotinamide adenine dinucleotide phosphate | cytosol | 1.1.1.157, 1.1.1.35 | NP_bin_29_GM001376 | -
HCO3E: HCO3 equilibration reaction | CO2 + H2O ⇌ H+ + Bicarbonate | cytosol | 4.2.1.1 | none (spontaneous) | -